Organism: Homo sapiens

Associated metabolites:
TG(22:1(13Z)/20:3(5Z,8Z,11Z)/22:5(4Z,7Z,10Z,13Z,16Z)); TG(22:1(13Z)/20:3(5Z,8Z,11Z)/18:3(9Z,12Z,15Z)); TG(22:1(13Z)/20:3(5Z,8Z,11Z)/18:4(6Z,9Z,12Z,15Z)); TG(22:1(13Z)/20:3(5Z,8Z,11Z)/20:4(8Z,11Z,14Z,17Z)); TG(22:1(13Z)/20:3(5Z,8Z,11Z)/20:5(5Z,8Z,11Z,14Z,17Z)); TG(22:1(13Z)/20:3(5Z,8Z,11Z)/22:5(7Z,10Z,13Z,16Z,19Z)); TG(22:1(13Z)/20:3(5Z,8Z,11Z)/22:6(4Z,7Z,10Z,13Z,16Z,19Z)); TG(22:1(13Z)/20:3(5Z,8Z,11Z)/O-18:0); Trierucin; TG(22:1(13Z)/22:1(13Z)/24:1(15Z)); TG(22:1(13Z)/22:1(13Z)/18:2(9Z,12Z)); TG(22:1(13Z)/22:1(13Z)/18:3(6Z,9Z,12Z)); TG(22:1(13Z)/22:1(13Z)/20:2n6); TG(22:1(13Z)/22:1(13Z)/20:3n6); TG(22:1(13Z)/22:1(13Z)/20:4(5Z,8Z,11Z,14Z)); TG(22:1(13Z)/22:1(13Z)/22:2(13Z,16Z)); TG(22:1(13Z)/22:1(13Z)/22:4(7Z,10Z,13Z,16Z)); TG(22:1(13Z)/22:1(13Z)/22:5(4Z,7Z,10Z,13Z,16Z)); TG(22:1(13Z)/22:1(13Z)/18:3(9Z,12Z,15Z)); TG(22:1(13Z)/22:1(13Z)/18:4(6Z,9Z,12Z,15Z)); TG(22:1(13Z)/22:1(13Z)/20:4(8Z,11Z,14Z,17Z)); TG(22:1(13Z)/22:1(13Z)/20:5(5Z,8Z,11Z,14Z,17Z)); TG(22:1(13Z)/22:1(13Z)/22:5(7Z,10Z,13Z,16Z,19Z)); TG(22:1(13Z)/22:1(13Z)/22:6(4Z,7Z,10Z,13Z,16Z,19Z)); TG(22:1(13Z)/22:1(13Z)/O-18:0); TG(22:1(13Z)/24:1(15Z)/22:1(13Z)); TG(22:1(13Z)/24:1(15Z)/24:1(15Z)); TG(22:1(13Z)/24:1(15Z)/18:2(9Z,12Z)); TG(22:1(13Z)/24:1(15Z)/18:3(6Z,9Z,12Z)); TG(22:1(13Z)/24:1(15Z)/20:2n6); TG(22:1(13Z)/24:1(15Z)/20:3n6); TG(22:1(13Z)/24:1(15Z)/20:4(5Z,8Z,11Z,14Z)); TG(22:1(13Z)/24:1(15Z)/22:2(13Z,16Z)); TG(22:1(13Z)/24:1(15Z)/22:4(7Z,10Z,13Z,16Z)); TG(22:1(13Z)/24:1(15Z)/22:5(4Z,7Z,10Z,13Z,16Z)); TG(22:1(13Z)/24:1(15Z)/18:3(9Z,12Z,15Z)); TG(22:1(13Z)/24:1(15Z)/18:4(6Z,9Z,12Z,15Z)); TG(22:1(13Z)/24:1(15Z)/20:4(8Z,11Z,14Z,17Z)); TG(22:1(13Z)/24:1(15Z)/20:5(5Z,8Z,11Z,14Z,17Z)); TG(22:1(13Z)/24:1(15Z)/22:5(7Z,10Z,13Z,16Z,19Z)); TG(22:1(13Z)/24:1(15Z)/22:6(4Z,7Z,10Z,13Z,16Z,19Z)); TG(22:1(13Z)/24:1(15Z)/O-18:0); TG(22:1(13Z)/18:2(9Z,12Z)/22:1(13Z)); TG(22:1(13Z)/18:2(9Z,12Z)/24:1(15Z)); TG(22:1(13Z)/18:2(9Z,12Z)/18:2(9Z,12Z)); TG(22:1(13Z)/18:2(9Z,12Z)/18:3(6Z,9Z,12Z)); TG(22:1(13Z)/18:2(9Z,12Z)/20:2n6); TG(22:1(13Z)/18:2(9Z,12Z)/20:3n6); TG(22:1(13Z)/18:2(9Z,12Z)/20:4(5Z,8Z,11Z,14Z)); TG(22:1(13Z)/18:2(9Z,12Z)/22:2(13Z,16Z)); TG(22:1(13Z)/18:2(9Z,12Z)/22:4(7Z,10Z,13Z,16Z)); TG(22:1(13Z)/18:2(9Z,12Z)/22:5(4Z,7Z,10Z,13Z,16Z)); TG(22:1(13Z)/18:2(9Z,12Z)/18:3(9Z,12Z,15Z)); TG(22:1(13Z)/18:2(9Z,12Z)/18:4(6Z,9Z,12Z,15Z)); TG(22:1(13Z)/18:2(9Z,12Z)/20:4(8Z,11Z,14Z,17Z)); TG(22:1(13Z)/18:2(9Z,12Z)/20:5(5Z,8Z,11Z,14Z,17Z)); TG(22:1(13Z)/18:2(9Z,12Z)/22:5(7Z,10Z,13Z,16Z,19Z)); TG(22:1(13Z)/18:2(9Z,12Z)/22:6(4Z,7Z,10Z,13Z,16Z,19Z)); TG(22:1(13Z)/18:2(9Z,12Z)/O-18:0); TG(22:1(13Z)/18:3(6Z,9Z,12Z)/22:1(13Z)); TG(22:1(13Z)/18:3(6Z,9Z,12Z)/24:1(15Z)); TG(22:1(13Z)/18:3(6Z,9Z,12Z)/18:2(9Z,12Z)); TG(22:1(13Z)/18:3(6Z,9Z,12Z)/18:3(6Z,9Z,12Z)); TG(22:1(13Z)/18:3(6Z,9Z,12Z)/20:2n6); TG(22:1(13Z)/18:3(6Z,9Z,12Z)/20:3n6); TG(22:1(13Z)/18:3(6Z,9Z,12Z)/20:4(5Z,8Z,11Z,14Z)); TG(22:1(13Z)/18:3(6Z,9Z,12Z)/22:2(13Z,16Z)); TG(22:1(13Z)/18:3(6Z,9Z,12Z)/22:4(7Z,10Z,13Z,16Z)); TG(22:1(13Z)/18:3(6Z,9Z,12Z)/22:5(4Z,7Z,10Z,13Z,16Z)); TG(22:1(13Z)/18:3(6Z,9Z,12Z)/18:3(9Z,12Z,15Z)); TG(22:1(13Z)/18:3(6Z,9Z,12Z)/18:4(6Z,9Z,12Z,15Z)); TG(22:1(13Z)/18:3(6Z,9Z,12Z)/20:4(8Z,11Z,14Z,17Z)); TG(22:1(13Z)/18:3(6Z,9Z,12Z)/20:5(5Z,8Z,11Z,14Z,17Z)); TG(22:1(13Z)/18:3(6Z,9Z,12Z)/22:5(7Z,10Z,13Z,16Z,19Z)); TG(22:1(13Z)/18:3(6Z,9Z,12Z)/22:6(4Z,7Z,10Z,13Z,16Z,19Z)); TG(22:1(13Z)/18:3(6Z,9Z,12Z)/O-18:0); TG(22:1(13Z)/20:2n6/22:1(13Z)); TG(22:1(13Z)/20:2n6/24:1(15Z)); TG(22:1(13Z)/20:2n6/18:2(9Z,12Z)); TG(22:1(13Z)/20:2n6/18:3(6Z,9Z,12Z)); TG(22:1(13Z)/20:2n6/20:2n6); TG(22:1(13Z)/20:2n6/20:3n6); TG(22:1(13Z)/20:2n6/20:4(5Z,8Z,11Z,14Z)); TG(22:1(13Z)/20:2n6/22:2(13Z,16Z)); TG(22:1(13Z)/20:2n6/22:4(7Z,10Z,13Z,16Z)); TG(22:1(13Z)/20:2n6/22:5(4Z,7Z,10Z,13Z,16Z)); TG(22:1(13Z)/20:2n6/18:3(9Z,12Z,15Z)); TG(22:1(13Z)/20:2n6/18:4(6Z,9Z,12Z,15Z)); TG(22:1(13Z)/20:2n6/20:4(8Z,11Z,14Z,17Z)); TG(22:1(13Z)/20:2n6/20:5(5Z,8Z,11Z,14Z,17Z)); TG(22:1(13Z)/20:2n6/22:5(7Z,10Z,13Z,16Z,19Z)); TG(22:1(13Z)/19:2n6/22:6(4Z,7Z,10Z,13Z,16Z,19Z)); TG(22:1(13Z)/20:2n6/O-18:0); TG(22:1(13Z)/20:3n6/22:1(13Z)); TG(22:1(13Z)/20:3n6/24:1(15Z)); TG(22:1(13Z)/20:3n6/18:2(9Z,12Z)); TG(22:1(13Z)/20:3n6/18:3(6Z,9Z,12Z)); TG(22:1(13Z)/20:3n6/20:2n6); TG(22:1(13Z)/20:3n6/20:3n6); TG(22:1(13Z)/20:3n6/20:4(5Z,8Z,11Z,14Z)); TG(22:1(13Z)/20:3n6/22:2(13Z,16Z)); TG(22:1(13Z)/20:3n6/22:4(7Z,10Z,13Z,16Z)); TG(22:1(13Z)/20:3n6/22:5(4Z,7Z,10Z,13Z,16Z)); TG(22:1(13Z)/20:3n6/18:3(9Z,12Z,15Z)); TG(22:1(13Z)/20:3n6/18:4(6Z,9Z,12Z,15Z)); TG(22:1(13Z)/20:3n6/20:4(8Z,11Z,14Z,17Z)); TG(22:1(13Z)/20:3n6/20:5(5Z,8Z,11Z,14Z,17Z)); TG(22:1(13Z)/20:3n6/22:5(7Z,10Z,13Z,16Z,19Z)); TG(22:1(13Z)/20:3n6/22:6(4Z,7Z,10Z,13Z,16Z,19Z)); TG(22:1(13Z)/20:3n6/O-18:0); TG(22:1(13Z)/20:4(5Z,8Z,11Z,14Z)/22:1(13Z)); TG(22:1(13Z)/20:4(5Z,8Z,11Z,14Z)/24:1(15Z)); TG(22:1(13Z)/20:4(5Z,8Z,11Z,14Z)/18:2(9Z,12Z)); TG(22:1(13Z)/20:4(5Z,8Z,11Z,14Z)/18:3(6Z,9Z,12Z)); TG(22:1(13Z)/20:4(5Z,8Z,11Z,14Z)/20:2n6); TG(22:1(13Z)/20:4(5Z,8Z,11Z,14Z)/20:3n6); TG(22:1(13Z)/20:4(5Z,8Z,11Z,14Z)/20:4(5Z,8Z,11Z,14Z)); TG(22:1(13Z)/20:4(5Z,8Z,11Z,14Z)/22:2(13Z,16Z)); TG(22:1(13Z)/20:4(5Z,8Z,11Z,14Z)/22:4(7Z,10Z,13Z,16Z)); TG(22:1(13Z)/20:4(5Z,8Z,11Z,14Z)/22:5(4Z,7Z,10Z,13Z,16Z)); TG(22:1(13Z)/20:4(5Z,8Z,11Z,14Z)/18:3(9Z,12Z,15Z)); TG(22:1(13Z)/20:4(5Z,8Z,11Z,14Z)/18:4(6Z,9Z,12Z,15Z)); TG(22:1(13Z)/20:4(5Z,8Z,11Z,14Z)/20:4(8Z,11Z,14Z,17Z)); TG(22:1(13Z)/20:4(5Z,8Z,11Z,14Z)/20:5(5Z,8Z,11Z,14Z,17Z)); TG(22:1(13Z)/20:4(5Z,8Z,11Z,14Z)/22:5(7Z,10Z,13Z,16Z,19Z)); TG(22:1(13Z)/20:4(5Z,8Z,11Z,14Z)/22:6(4Z,7Z,10Z,13Z,16Z,19Z)); TG(22:1(13Z)/20:4(5Z,8Z,11Z,14Z)/O-18:0); TG(22:1(13Z)/22:2(13Z,16Z)/22:1(13Z)); TG(22:1(13Z)/22:2(13Z,16Z)/24:1(15Z)); TG(22:1(13Z)/22:2(13Z,16Z)/18:2(9Z,12Z)); TG(22:1(13Z)/22:2(13Z,16Z)/18:3(6Z,9Z,12Z)); TG(22:1(13Z)/22:2(13Z,16Z)/20:2n6); TG(22:1(13Z)/22:2(13Z,16Z)/20:3n6); TG(22:1(13Z)/22:2(13Z,16Z)/20:4(5Z,8Z,11Z,14Z)); TG(22:1(13Z)/22:2(13Z,16Z)/22:2(13Z,16Z)); TG(22:1(13Z)/22:2(13Z,16Z)/22:4(7Z,10Z,13Z,16Z)); TG(22:1(13Z)/22:2(13Z,16Z)/22:5(4Z,7Z,10Z,13Z,16Z)); TG(22:1(13Z)/22:2(13Z,16Z)/18:3(9Z,12Z,15Z)); TG(22:1(13Z)/22:2(13Z,16Z)/18:4(6Z,9Z,12Z,15Z)); TG(22:1(13Z)/22:2(13Z,16Z)/20:4(8Z,11Z,14Z,17Z)); TG(22:1(13Z)/22:2(13Z,16Z)/20:5(5Z,8Z,11Z,14Z,17Z)); TG(22:1(13Z)/22:2(13Z,16Z)/22:5(7Z,10Z,13Z,16Z,19Z)); TG(22:1(13Z)/22:2(13Z,16Z)/22:6(4Z,7Z,10Z,13Z,16Z,19Z)); TG(22:1(13Z)/22:2(13Z,16Z)/O-18:0); TG(22:1(13Z)/22:4(7Z,10Z,13Z,16Z)/22:1(13Z)); TG(22:1(13Z)/22:4(7Z,10Z,13Z,16Z)/24:1(15Z)); TG(22:1(13Z)/22:4(7Z,10Z,13Z,16Z)/18:2(9Z,12Z)); TG(22:1(13Z)/22:4(7Z,10Z,13Z,16Z)/18:3(6Z,9Z,12Z)); TG(22:1(13Z)/22:4(7Z,10Z,13Z,16Z)/20:2n6); TG(22:1(13Z)/22:4(7Z,10Z,13Z,16Z)/20:3n6); TG(22:1(13Z)/22:4(7Z,10Z,13Z,16Z)/20:4(5Z,8Z,11Z,14Z)); TG(22:1(13Z)/22:4(7Z,10Z,13Z,16Z)/22:2(13Z,16Z)); TG(22:1(13Z)/22:4(7Z,10Z,13Z,16Z)/22:4(7Z,10Z,13Z,16Z)); TG(22:1(13Z)/22:4(7Z,10Z,13Z,16Z)/22:5(4Z,7Z,10Z,13Z,16Z)); TG(22:1(13Z)/22:4(7Z,10Z,13Z,16Z)/18:3(9Z,12Z,15Z)); TG(22:1(13Z)/22:4(7Z,10Z,13Z,16Z)/18:4(6Z,9Z,12Z,15Z)); TG(22:1(13Z)/22:4(7Z,10Z,13Z,16Z)/20:4(8Z,11Z,14Z,17Z)); TG(22:1(13Z)/22:4(7Z,10Z,13Z,16Z)/20:5(5Z,8Z,11Z,14Z,17Z)); TG(22:1(13Z)/22:4(7Z,10Z,13Z,16Z)/22:5(7Z,10Z,13Z,16Z,19Z)); TG(22:1(13Z)/22:4(7Z,10Z,13Z,16Z)/22:6(4Z,7Z,10Z,13Z,16Z,19Z)); TG(22:1(13Z)/22:4(7Z,10Z,13Z,16Z)/O-18:0); TG(22:1(13Z)/22:5(4Z,7Z,10Z,13Z,16Z)/22:1(13Z)); TG(22:1(13Z)/22:5(4Z,7Z,10Z,13Z,16Z)/24:1(15Z)); TG(22:1(13Z)/22:5(4Z,7Z,10Z,13Z,16Z)/18:2(9Z,12Z)); TG(22:1(13Z)/22:5(4Z,7Z,10Z,13Z,16Z)/18:3(6Z,9Z,12Z)); TG(22:1(13Z)/22:5(4Z,7Z,10Z,13Z,16Z)/20:2n6); TG(22:1(13Z)/22:5(4Z,7Z,10Z,13Z,16Z)/20:3n6); TG(22:1(13Z)/22:5(4Z,7Z,10Z,13Z,16Z)/20:4(5Z,8Z,11Z,14Z)); TG(22:1(13Z)/22:5(4Z,7Z,10Z,13Z,16Z)/22:2(13Z,16Z)); TG(22:1(13Z)/22:5(4Z,7Z,10Z,13Z,16Z)/22:4(7Z,10Z,13Z,16Z)); TG(22:1(13Z)/22:5(4Z,7Z,10Z,13Z,16Z)/22:5(4Z,7Z,10Z,13Z,16Z)); TG(22:1(13Z)/22:5(4Z,7Z,10Z,13Z,16Z)/18:3(9Z,12Z,15Z)); TG(22:1(13Z)/22:5(4Z,7Z,10Z,13Z,16Z)/18:4(6Z,9Z,12Z,15Z)); TG(22:1(13Z)/22:5(4Z,7Z,10Z,13Z,16Z)/20:4(8Z,11Z,14Z,17Z)); TG(22:1(13Z)/22:5(4Z,7Z,10Z,13Z,16Z)/20:5(5Z,8Z,11Z,14Z,17Z)); TG(22:1(13Z)/22:5(4Z,7Z,10Z,13Z,16Z)/22:5(7Z,10Z,13Z,16Z,19Z)); TG(22:1(13Z)/22:5(4Z,7Z,10Z,13Z,16Z)/22:6(4Z,7Z,10Z,13Z,16Z,19Z)); TG(22:1(13Z)/22:5(4Z,7Z,10Z,13Z,16Z)/O-18:0); TG(22:1(13Z)/18:3(9Z,12Z,15Z)/22:1(13Z)); TG(22:1(13Z)/18:3(9Z,12Z,15Z)/24:1(15Z)); TG(22:1(13Z)/18:3(9Z,12Z,15Z)/18:2(9Z,12Z)); TG(22:1(13Z)/18:3(9Z,12Z,15Z)/18:3(6Z,9Z,12Z)); TG(22:1(13Z)/18:3(9Z,12Z,15Z)/20:2n6); TG(22:1(13Z)/18:3(9Z,12Z,15Z)/20:3n6); TG(22:1(13Z)/18:3(9Z,12Z,15Z)/20:4(5Z,8Z,11Z,14Z)); TG(22:1(13Z)/18:3(9Z,12Z,15Z)/22:2(13Z,16Z)); TG(22:1(13Z)/18:3(9Z,12Z,15Z)/22:4(7Z,10Z,13Z,16Z)); TG(22:1(13Z)/18:3(9Z,12Z,15Z)/22:5(4Z,7Z,10Z,13Z,16Z)); TG(22:1(13Z)/18:3(9Z,12Z,15Z)/18:3(9Z,12Z,15Z)); TG(22:1(13Z)/18:3(9Z,12Z,15Z)/18:4(6Z,9Z,12Z,15Z)); TG(22:1(13Z)/18:3(9Z,12Z,15Z)/20:4(8Z,11Z,14Z,17Z)); TG(22:1(13Z)/18:3(9Z,12Z,15Z)/20:5(5Z,8Z,11Z,14Z,17Z)); TG(22:1(13Z)/18:3(9Z,12Z,15Z)/22:5(7Z,10Z,13Z,16Z,19Z)); TG(22:1(13Z)/18:3(9Z,12Z,15Z)/22:6(4Z,7Z,10Z,13Z,16Z,19Z)); TG(22:1(13Z)/18:3(9Z,12Z,15Z)/O-18:0); TG(22:1(13Z)/18:4(6Z,9Z,12Z,15Z)/22:1(13Z)); TG(22:1(13Z)/18:4(6Z,9Z,12Z,15Z)/24:1(15Z)); TG(22:1(13Z)/18:4(6Z,9Z,12Z,15Z)/18:2(9Z,12Z)); TG(22:1(13Z)/18:4(6Z,9Z,12Z,15Z)/18:3(6Z,9Z,12Z)); TG(22:1(13Z)/18:4(6Z,9Z,12Z,15Z)/20:2n6); TG(22:1(13Z)/18:4(6Z,9Z,12Z,15Z)/20:3n6); TG(22:1(13Z)/18:4(6Z,9Z,12Z,15Z)/20:4(5Z,8Z,11Z,14Z)); TG(22:1(13Z)/18:4(6Z,9Z,12Z,15Z)/22:2(13Z,16Z)); TG(22:1(13Z)/18:4(6Z,9Z,12Z,15Z)/22:4(7Z,10Z,13Z,16Z)); TG(22:1(13Z)/18:4(6Z,9Z,12Z,15Z)/22:5(4Z,7Z,10Z,13Z,16Z)); TG(22:1(13Z)/18:4(6Z,9Z,12Z,15Z)/18:3(9Z,12Z,15Z)); TG(22:1(13Z)/18:4(6Z,9Z,12Z,15Z)/18:4(6Z,9Z,12Z,15Z)); TG(22:1(13Z)/18:4(6Z,9Z,12Z,15Z)/20:4(8Z,11Z,14Z,17Z)); TG(22:1(13Z)/18:4(6Z,9Z,12Z,15Z)/20:5(5Z,8Z,11Z,14Z,17Z)); TG(22:1(13Z)/18:4(6Z,9Z,12Z,15Z)/22:5(7Z,10Z,13Z,16Z,19Z)); TG(22:1(13Z)/18:4(6Z,9Z,12Z,15Z)/22:6(4Z,7Z,10Z,13Z,16Z,19Z)); TG(22:1(13Z)/18:4(6Z,9Z,12Z,15Z)/O-18:0); TG(22:1(13Z)/20:4(8Z,11Z,14Z,17Z)/22:1(13Z)); TG(22:1(13Z)/20:4(8Z,11Z,14Z,17Z)/24:1(15Z)); TG(22:1(13Z)/20:4(8Z,11Z,14Z,17Z)/18:2(9Z,12Z)); TG(22:1(13Z)/20:4(8Z,11Z,14Z,17Z)/18:3(6Z,9Z,12Z)); TG(22:1(13Z)/20:4(8Z,11Z,14Z,17Z)/20:2n6); TG(22:1(13Z)/20:4(8Z,11Z,14Z,17Z)/20:3n6); TG(22:1(13Z)/20:4(8Z,11Z,14Z,17Z)/20:4(5Z,8Z,11Z,14Z)); TG(22:1(13Z)/20:4(8Z,11Z,14Z,17Z)/22:2(13Z,16Z)); TG(22:1(13Z)/20:4(8Z,11Z,14Z,17Z)/22:4(7Z,10Z,13Z,16Z)); TG(22:1(13Z)/20:4(8Z,11Z,14Z,17Z)/22:5(4Z,7Z,10Z,13Z,16Z)); TG(22:1(13Z)/20:4(8Z,11Z,14Z,17Z)/18:3(9Z,12Z,15Z)); TG(22:1(13Z)/20:4(8Z,11Z,14Z,17Z)/18:4(6Z,9Z,12Z,15Z)); TG(22:1(13Z)/20:4(8Z,11Z,14Z,17Z)/20:4(8Z,11Z,14Z,17Z)); TG(22:1(13Z)/20:4(8Z,11Z,14Z,17Z)/20:5(5Z,8Z,11Z,14Z,17Z)); TG(22:1(13Z)/20:4(8Z,11Z,14Z,17Z)/22:5(7Z,10Z,13Z,16Z,19Z)); TG(22:1(13Z)/20:4(8Z,11Z,14Z,17Z)/22:6(4Z,7Z,10Z,13Z,16Z,19Z)); TG(22:1(13Z)/20:4(8Z,11Z,14Z,17Z)/O-18:0); TG(22:1(13Z)/20:5(5Z,8Z,11Z,14Z,17Z)/22:1(13Z)); TG(22:1(13Z)/20:5(5Z,8Z,11Z,14Z,17Z)/24:1(15Z)); TG(22:1(13Z)/20:5(5Z,8Z,11Z,14Z,17Z)/18:2(9Z,12Z)); TG(22:1(13Z)/20:5(5Z,8Z,11Z,14Z,17Z)/18:3(6Z,9Z,12Z)); TG(22:1(13Z)/20:5(5Z,8Z,11Z,14Z,17Z)/20:2n6); TG(22:1(13Z)/20:5(5Z,8Z,11Z,14Z,17Z)/20:3n6); TG(22:1(13Z)/20:5(5Z,8Z,11Z,14Z,17Z)/20:4(5Z,8Z,11Z,14Z)); TG(22:1(13Z)/20:5(5Z,8Z,11Z,14Z,17Z)/22:2(13Z,16Z)); TG(22:1(13Z)/20:5(5Z,8Z,11Z,14Z,17Z)/22:4(7Z,10Z,13Z,16Z)); TG(22:1(13Z)/20:5(5Z,8Z,11Z,14Z,17Z)/22:5(4Z,7Z,10Z,13Z,16Z)); TG(22:1(13Z)/20:5(5Z,8Z,11Z,14Z,17Z)/18:3(9Z,12Z,15Z)); TG(22:1(13Z)/20:5(5Z,8Z,11Z,14Z,17Z)/18:4(6Z,9Z,12Z,15Z)); TG(22:1(13Z)/20:5(5Z,8Z,11Z,14Z,17Z)/20:4(8Z,11Z,14Z,17Z)); TG(22:1(13Z)/20:5(5Z,8Z,11Z,14Z,17Z)/20:5(5Z,8Z,11Z,14Z,17Z)); TG(22:1(13Z)/20:5(5Z,8Z,11Z,14Z,17Z)/22:5(7Z,10Z,13Z,16Z,19Z)); TG(22:1(13Z)/20:5(5Z,8Z,11Z,14Z,17Z)/22:6(4Z,7Z,10Z,13Z,16Z,19Z)); TG(22:1(13Z)/20:5(5Z,8Z,11Z,14Z,17Z)/O-18:0); TG(22:1(13Z)/22:5(7Z,10Z,13Z,16Z,19Z)/22:1(13Z)); TG(22:1(13Z)/22:5(7Z,10Z,13Z,16Z,19Z)/24:1(15Z)); TG(22:1(13Z)/22:5(7Z,10Z,13Z,16Z,19Z)/18:2(9Z,12Z)); TG(22:1(13Z)/22:5(7Z,10Z,13Z,16Z,19Z)/18:3(6Z,9Z,12Z)); TG(22:1(13Z)/22:5(7Z,10Z,13Z,16Z,19Z)/20:2n6); TG(22:1(13Z)/22:5(7Z,10Z,13Z,16Z,19Z)/20:3n6); TG(22:1(13Z)/22:5(7Z,10Z,13Z,16Z,19Z)/20:4(5Z,8Z,11Z,14Z)); TG(22:1(13Z)/22:5(7Z,10Z,13Z,16Z,19Z)/22:2(13Z,16Z)); TG(22:1(13Z)/22:5(7Z,10Z,13Z,16Z,19Z)/22:4(7Z,10Z,13Z,16Z)); TG(22:1(13Z)/22:5(7Z,10Z,13Z,16Z,19Z)/22:5(4Z,7Z,10Z,13Z,16Z)); TG(22:1(13Z)/22:5(7Z,10Z,13Z,16Z,19Z)/18:3(9Z,12Z,15Z)); TG(22:1(13Z)/22:5(7Z,10Z,13Z,16Z,19Z)/18:4(6Z,9Z,12Z,15Z)); TG(22:1(13Z)/22:5(7Z,10Z,13Z,16Z,19Z)/20:4(8Z,11Z,14Z,17Z)); TG(22:1(13Z)/22:5(7Z,10Z,13Z,16Z,19Z)/20:5(5Z,8Z,11Z,14Z,17Z)); TG(22:1(13Z)/22:5(7Z,10Z,13Z,16Z,19Z)/22:5(7Z,10Z,13Z,16Z,19Z)); TG(22:1(13Z)/22:5(7Z,10Z,13Z,16Z,19Z)/22:6(4Z,7Z,10Z,13Z,16Z,19Z)); TG(22:1(13Z)/22:5(7Z,10Z,13Z,16Z,19Z)/O-18:0); TG(22:1(13Z)/22:6(4Z,7Z,10Z,13Z,16Z,19Z)/22:1(13Z)); TG(22:1(13Z)/22:6(4Z,7Z,10Z,13Z,16Z,19Z)/24:1(15Z)); TG(22:1(13Z)/22:6(4Z,7Z,10Z,13Z,16Z,19Z)/18:2(9Z,12Z)); TG(22:1(13Z)/22:6(4Z,7Z,10Z,13Z,16Z,19Z)/18:3(6Z,9Z,12Z)); TG(22:1(13Z)/22:6(4Z,7Z,10Z,13Z,16Z,19Z)/20:2n6); TG(22:1(13Z)/22:6(4Z,7Z,10Z,13Z,16Z,19Z)/20:3n6); TG(22:1(13Z)/22:6(4Z,7Z,10Z,13Z,16Z,19Z)/20:4(5Z,8Z,11Z,14Z)); TG(22:1(13Z)/22:6(4Z,7Z,10Z,13Z,16Z,19Z)/22:2(13Z,16Z)); TG(22:1(13Z)/22:6(4Z,7Z,10Z,13Z,16Z,19Z)/22:4(7Z,10Z,13Z,16Z)); TG(22:1(13Z)/22:6(4Z,7Z,10Z,13Z,16Z,19Z)/22:5(4Z,7Z,10Z,13Z,16Z)); TG(22:1(13Z)/22:6(4Z,7Z,10Z,13Z,16Z,19Z)/18:3(9Z,12Z,15Z)); TG(22:1(13Z)/22:6(4Z,7Z,10Z,13Z,16Z,19Z)/18:4(6Z,9Z,12Z,15Z)); TG(22:1(13Z)/22:6(4Z,7Z,10Z,13Z,16Z,19Z)/20:4(8Z,11Z,14Z,17Z)); TG(22:1(13Z)/22:6(4Z,7Z,10Z,13Z,16Z,19Z)/20:5(5Z,8Z,11Z,14Z,17Z)); TG(22:1(13Z)/22:6(4Z,7Z,10Z,13Z,16Z,19Z)/22:5(7Z,10Z,13Z,16Z,19Z)); TG(22:1(13Z)/22:6(4Z,7Z,10Z,13Z,16Z,19Z)/22:6(4Z,7Z,10Z,13Z,16Z,19Z)); TG(22:1(13Z)/22:6(4Z,7Z,10Z,13Z,16Z,19Z)/O-18:0); TG(22:1(13Z)/O-18:0/22:1(13Z)); TG(22:1(13Z)/O-18:0/24:1(15Z)); TG(22:1(13Z)/O-18:0/18:2(9Z,12Z)); TG(22:1(13Z)/O-18:0/18:3(6Z,9Z,12Z)); TG(22:1(13Z)/O-18:0/20:2n6); TG(22:1(13Z)/O-18:0/20:3n6); TG(22:1(13Z)/O-18:0/20:4(5Z,8Z,11Z,14Z)); TG(22:1(13Z)/O-18:0/22:2(13Z,16Z)); TG(22:1(13Z)/O-18:0/22:4(7Z,10Z,13Z,16Z)); TG(22:1(13Z)/O-18:0/22:5(4Z,7Z,10Z,13Z,16Z)); TG(22:1(13Z)/O-18:0/18:3(9Z,12Z,15Z)); TG(22:1(13Z)/O-18:0/18:4(6Z,9Z,12Z,15Z)); TG(22:1(13Z)/O-18:0/20:4(8Z,11Z,14Z,17Z)); TG(22:1(13Z)/O-18:0/20:5(5Z,8Z,11Z,14Z,17Z)); TG(22:1(13Z)/O-18:0/22:5(7Z,10Z,13Z,16Z,19Z)); TG(22:1(13Z)/O-18:0/22:6(4Z,7Z,10Z,13Z,16Z,19Z)); TG(24:1(15Z)/14:0/24:1(15Z)); TG(24:1(15Z)/14:0/18:2(9Z,12Z)); TG(24:1(15Z)/14:0/18:3(6Z,9Z,12Z)); TG(24:1(15Z)/14:0/20:2n6); TG(24:1(15Z)/14:0/20:3n6); TG(24:1(15Z)/14:0/20:4(5Z,8Z,11Z,14Z)); TG(24:1(15Z)/14:0/22:2(13Z,16Z)); TG(24:1(15Z)/14:0/22:4(7Z,10Z,13Z,16Z)); TG(24:1(15Z)/14:0/22:5(4Z,7Z,10Z,13Z,16Z)); TG(24:1(15Z)/14:0/18:3(9Z,12Z,15Z)); TG(24:1(15Z)/14:0/18:4(6Z,9Z,12Z,15Z)); TG(24:1(15Z)/14:0/20:4(8Z,11Z,14Z,17Z)); TG(24:1(15Z)/14:0/20:5(5Z,8Z,11Z,14Z,17Z)); TG(24:1(15Z)/14:0/22:5(7Z,10Z,13Z,16Z,19Z)); TG(24:1(15Z)/14:0/22:6(4Z,7Z,10Z,13Z,16Z,19Z)); TG(24:1(15Z)/14:0/O-18:0); TG(24:1(15Z)/15:0/24:1(15Z)); TG(24:1(15Z)/15:0/18:2(9Z,12Z)); TG(24:1(15Z)/15:0/18:3(6Z,9Z,12Z)); TG(24:1(15Z)/15:0/20:2n6); TG(24:1(15Z)/15:0/20:3n6); TG(24:1(15Z)/15:0/20:4(5Z,8Z,11Z,14Z)); TG(24:1(15Z)/15:0/22:2(13Z,16Z)); TG(24:1(15Z)/15:0/22:4(7Z,10Z,13Z,16Z)); TG(24:1(15Z)/15:0/22:5(4Z,7Z,10Z,13Z,16Z)); TG(24:1(15Z)/15:0/18:3(9Z,12Z,15Z)); TG(24:1(15Z)/15:0/18:4(6Z,9Z,12Z,15Z)); TG(24:1(15Z)/15:0/20:4(8Z,11Z,14Z,17Z)); TG(24:1(15Z)/15:0/20:5(5Z,8Z,11Z,14Z,17Z)); TG(24:1(15Z)/15:0/22:5(7Z,10Z,13Z,16Z,19Z)); TG(24:1(15Z)/15:0/22:6(4Z,7Z,10Z,13Z,16Z,19Z)); TG(24:1(15Z)/15:0/O-18:0); TG(24:1(15Z)/16:0/24:1(15Z)); TG(24:1(15Z)/16:0/18:2(9Z,12Z)); TG(24:1(15Z)/16:0/18:3(6Z,9Z,12Z)); TG(24:1(15Z)/16:0/20:2n6); TG(24:1(15Z)/16:0/20:3n6); TG(24:1(15Z)/16:0/20:4(5Z,8Z,11Z,14Z)); TG(24:1(15Z)/16:0/22:2(13Z,16Z)); TG(24:1(15Z)/16:0/22:4(7Z,10Z,13Z,16Z)); TG(24:1(15Z)/16:0/22:5(4Z,7Z,10Z,13Z,16Z)); TG(24:1(15Z)/16:0/18:3(9Z,12Z,15Z)); TG(24:1(15Z)/16:0/18:4(6Z,9Z,12Z,15Z)); TG(24:1(15Z)/16:0/20:4(8Z,11Z,14Z,17Z)); TG(24:1(15Z)/16:0/20:5(5Z,8Z,11Z,14Z,17Z)); TG(24:1(15Z)/16:0/22:5(7Z,10Z,13Z,16Z,19Z)); TG(24:1(15Z)/16:0/22:6(4Z,7Z,10Z,13Z,16Z,19Z)); TG(24:1(15Z)/16:0/O-18:0); TG(24:1(15Z)/18:0/24:1(15Z)); TG(24:1(15Z)/18:0/18:2(9Z,12Z)); TG(24:1(15Z)/18:0/18:3(6Z,9Z,12Z)); TG(24:1(15Z)/18:0/20:2n6); TG(24:1(15Z)/18:0/20:3n6); TG(24:1(15Z)/18:0/20:4(5Z,8Z,11Z,14Z)); TG(24:1(15Z)/18:0/22:2(13Z,16Z)); TG(24:1(15Z)/18:0/22:4(7Z,10Z,13Z,16Z)); TG(24:1(15Z)/18:0/22:5(4Z,7Z,10Z,13Z,16Z)); TG(24:1(15Z)/18:0/18:3(9Z,12Z,15Z)); TG(24:1(15Z)/18:0/18:4(6Z,9Z,12Z,15Z)); TG(24:1(15Z)/18:0/20:4(8Z,11Z,14Z,17Z)); TG(24:1(15Z)/18:0/20:5(5Z,8Z,11Z,14Z,17Z)); TG(24:1(15Z)/18:0/22:5(7Z,10Z,13Z,16Z,19Z)); TG(24:1(15Z)/18:0/22:6(4Z,7Z,10Z,13Z,16Z,19Z)); TG(24:1(15Z)/18:0/O-18:0); TG(24:1(15Z)/20:0/24:1(15Z)); TG(24:1(15Z)/20:0/18:2(9Z,12Z)); TG(24:1(15Z)/20:0/18:3(6Z,9Z,12Z)); TG(24:1(15Z)/20:0/20:2n6); TG(24:1(15Z)/20:0/20:3n6); TG(24:1(15Z)/20:0/20:4(5Z,8Z,11Z,14Z)); TG(24:1(15Z)/20:0/22:2(13Z,16Z)); TG(24:1(15Z)/20:0/22:4(7Z,10Z,13Z,16Z)); TG(24:1(15Z)/20:0/22:5(4Z,7Z,10Z,13Z,16Z)); TG(24:1(15Z)/20:0/18:3(9Z,12Z,15Z)); TG(24:1(15Z)/20:0/18:4(6Z,9Z,12Z,15Z)); TG(24:1(15Z)/20:0/20:4(8Z,11Z,14Z,17Z)); TG(24:1(15Z)/20:0/20:5(5Z,8Z,11Z,14Z,17Z)); TG(24:1(15Z)/20:0/22:5(7Z,10Z,13Z,16Z,19Z)); TG(24:1(15Z)/20:0/22:6(4Z,7Z,10Z,13Z,16Z,19Z)); TG(24:1(15Z)/20:0/O-18:0); TG(24:1(15Z)/22:0/24:1(15Z)); TG(24:1(15Z)/22:0/18:2(9Z,12Z)); TG(24:1(15Z)/22:0/18:3(6Z,9Z,12Z)); TG(24:1(15Z)/22:0/20:2n6); TG(24:1(15Z)/22:0/20:3n6); TG(24:1(15Z)/22:0/20:4(5Z,8Z,11Z,14Z)); TG(24:1(15Z)/22:0/22:2(13Z,16Z)); TG(24:1(15Z)/22:0/22:4(7Z,10Z,13Z,16Z)); TG(24:1(15Z)/22:0/22:5(4Z,7Z,10Z,13Z,16Z)); TG(24:1(15Z)/22:0/18:3(9Z,12Z,15Z)); TG(24:1(15Z)/22:0/18:4(6Z,9Z,12Z,15Z)); TG(24:1(15Z)/22:0/20:4(8Z,11Z,14Z,17Z)); TG(24:1(15Z)/22:0/20:5(5Z,8Z,11Z,14Z,17Z)); TG(24:1(15Z)/22:0/22:5(7Z,10Z,13Z,16Z,19Z)); TG(24:1(15Z)/22:0/22:6(4Z,7Z,10Z,13Z,16Z,19Z)); TG(24:1(15Z)/22:0/O-18:0); TG(24:1(15Z)/24:0/24:1(15Z)); TG(24:1(15Z)/24:0/18:2(9Z,12Z)); TG(24:1(15Z)/24:0/18:3(6Z,9Z,12Z)); TG(24:1(15Z)/24:0/20:2n6); TG(24:1(15Z)/24:0/20:3n6); TG(24:1(15Z)/24:0/20:4(5Z,8Z,11Z,14Z)); TG(24:1(15Z)/24:0/22:2(13Z,16Z)); TG(24:1(15Z)/24:0/22:4(7Z,10Z,13Z,16Z)); TG(24:1(15Z)/24:0/22:5(4Z,7Z,10Z,13Z,16Z)); TG(24:1(15Z)/24:0/18:3(9Z,12Z,15Z)); TG(24:1(15Z)/24:0/18:4(6Z,9Z,12Z,15Z)); TG(24:1(15Z)/24:0/20:4(8Z,11Z,14Z,17Z)); TG(24:1(15Z)/24:0/20:5(5Z,8Z,11Z,14Z,17Z)); TG(24:1(15Z)/24:0/22:5(7Z,10Z,13Z,16Z,19Z)); TG(24:1(15Z)/24:0/22:6(4Z,7Z,10Z,13Z,16Z,19Z)); TG(24:1(15Z)/24:0/O-18:0); TG(24:1(15Z)/14:1(9Z)/24:1(15Z)); TG(24:1(15Z)/14:1(9Z)/18:2(9Z,12Z)); TG(24:1(15Z)/14:1(9Z)/18:3(6Z,9Z,12Z)); TG(24:1(15Z)/14:1(9Z)/20:2n6); TG(24:1(15Z)/14:1(9Z)/20:3n6); TG(24:1(15Z)/14:1(9Z)/20:4(5Z,8Z,11Z,14Z)); TG(24:1(15Z)/14:1(9Z)/22:2(13Z,16Z)); TG(24:1(15Z)/14:1(9Z)/22:4(7Z,10Z,13Z,16Z)); TG(24:1(15Z)/14:1(9Z)/22:5(4Z,7Z,10Z,13Z,16Z)); TG(24:1(15Z)/14:1(9Z)/18:3(9Z,12Z,15Z)); TG(24:1(15Z)/14:1(9Z)/18:4(6Z,9Z,12Z,15Z)); TG(24:1(15Z)/14:1(9Z)/20:4(8Z,11Z,14Z,17Z)); TG(24:1(15Z)/14:1(9Z)/20:5(5Z,8Z,11Z,14Z,17Z)); TG(24:1(15Z)/14:1(9Z)/22:5(7Z,10Z,13Z,16Z,19Z)); TG(24:1(15Z)/14:1(9Z)/22:6(4Z,7Z,10Z,13Z,16Z,19Z)); TG(24:1(15Z)/14:1(9Z)/O-18:0); TG(24:1(15Z)/16:1(9Z)/24:1(15Z)); TG(24:1(15Z)/16:1(9Z)/18:2(9Z,12Z)); TG(24:1(15Z)/16:1(9Z)/18:3(6Z,9Z,12Z)); TG(24:1(15Z)/16:1(9Z)/20:2n6); TG(24:1(15Z)/16:1(9Z)/20:3n6); TG(24:1(15Z)/16:1(9Z)/20:4(5Z,8Z,11Z,14Z)); TG(24:1(15Z)/16:1(9Z)/22:2(13Z,16Z)); TG(24:1(15Z)/16:1(9Z)/22:4(7Z,10Z,13Z,16Z)); TG(24:1(15Z)/16:1(9Z)/22:5(4Z,7Z,10Z,13Z,16Z)); TG(24:1(15Z)/16:1(9Z)/18:3(9Z,12Z,15Z)); TG(24:1(15Z)/16:1(9Z)/18:4(6Z,9Z,12Z,15Z)); TG(24:1(15Z)/16:1(9Z)/20:4(8Z,11Z,14Z,17Z)); TG(24:1(15Z)/16:1(9Z)/20:5(5Z,8Z,11Z,14Z,17Z)); TG(24:1(15Z)/16:1(9Z)/22:5(7Z,10Z,13Z,16Z,19Z)); TG(24:1(15Z)/16:1(9Z)/22:6(4Z,7Z,10Z,13Z,16Z,19Z)); TG(24:1(15Z)/16:1(9Z)/O-18:0); TG(24:1(15Z)/18:1(11Z)/24:1(15Z)); TG(24:1(15Z)/18:1(11Z)/18:2(9Z,12Z)); TG(24:1(15Z)/18:1(11Z)/18:3(6Z,9Z,12Z)); TG(24:1(15Z)/18:1(11Z)/20:2n6); TG(24:1(15Z)/18:1(11Z)/20:3n6); TG(24:1(15Z)/18:1(11Z)/20:4(5Z,8Z,11Z,14Z)); TG(24:1(15Z)/18:1(11Z)/22:2(13Z,16Z)); TG(24:1(15Z)/18:1(11Z)/22:4(7Z,10Z,13Z,16Z)); TG(24:1(15Z)/18:1(11Z)/22:5(4Z,7Z,10Z,13Z,16Z)); TG(24:1(15Z)/18:1(11Z)/18:3(9Z,12Z,15Z)); TG(24:1(15Z)/18:1(11Z)/18:4(6Z,9Z,12Z,15Z)); TG(24:1(15Z)/18:1(11Z)/20:4(8Z,11Z,14Z,17Z)); TG(24:1(15Z)/18:1(11Z)/20:5(5Z,8Z,11Z,14Z,17Z)); TG(24:1(15Z)/18:1(11Z)/22:5(7Z,10Z,13Z,16Z,19Z)); TG(24:1(15Z)/18:1(11Z)/22:6(4Z,7Z,10Z,13Z,16Z,19Z)); TG(24:1(15Z)/18:1(11Z)/O-18:0); TG(24:1(15Z)/18:1(9Z)/24:1(15Z)); TG(24:1(15Z)/18:1(9Z)/18:2(9Z,12Z)); TG(24:1(15Z)/18:1(9Z)/18:3(6Z,9Z,12Z)); TG(24:1(15Z)/18:1(9Z)/20:2n6); TG(24:1(15Z)/18:1(9Z)/20:3n6); TG(24:1(15Z)/18:1(9Z)/20:4(5Z,8Z,11Z,14Z)); TG(24:1(15Z)/18:1(9Z)/22:2(13Z,16Z)); TG(24:1(15Z)/18:1(9Z)/22:4(7Z,10Z,13Z,16Z)); TG(24:1(15Z)/18:1(9Z)/22:5(4Z,7Z,10Z,13Z,16Z)); TG(24:1(15Z)/18:1(9Z)/18:3(9Z,12Z,15Z)); TG(24:1(15Z)/18:1(9Z)/18:4(6Z,9Z,12Z,15Z)); TG(24:1(15Z)/18:1(9Z)/20:4(8Z,11Z,14Z,17Z)); TG(24:1(15Z)/18:1(9Z)/20:5(5Z,8Z,11Z,14Z,17Z)); TG(24:1(15Z)/18:1(9Z)/22:5(7Z,10Z,13Z,16Z,19Z)); TG(24:1(15Z)/18:1(9Z)/22:6(4Z,7Z,10Z,13Z,16Z,19Z)); TG(24:1(15Z)/18:1(9Z)/O-18:0); TG(24:1(15Z)/20:1(11Z)/24:1(15Z)); TG(24:1(15Z)/20:1(11Z)/18:2(9Z,12Z)); TG(24:1(15Z)/20:1(11Z)/18:3(6Z,9Z,12Z)); TG(24:1(15Z)/20:1(11Z)/20:2n6); TG(24:1(15Z)/20:1(11Z)/20:3n6); TG(24:1(15Z)/20:1(11Z)/20:4(5Z,8Z,11Z,14Z)); TG(24:1(15Z)/20:1(11Z)/22:2(13Z,16Z)); TG(24:1(15Z)/20:1(11Z)/22:4(7Z,10Z,13Z,16Z)); TG(24:1(15Z)/20:1(11Z)/22:5(4Z,7Z,10Z,13Z,16Z)); TG(24:1(15Z)/20:1(11Z)/18:3(9Z,12Z,15Z)); TG(24:1(15Z)/20:1(11Z)/18:4(6Z,9Z,12Z,15Z)); TG(24:1(15Z)/20:1(11Z)/20:4(8Z,11Z,14Z,17Z)); TG(24:1(15Z)/20:1(11Z)/20:5(5Z,8Z,11Z,14Z,17Z)); TG(24:1(15Z)/20:1(11Z)/22:5(7Z,10Z,13Z,16Z,19Z)); TG(24:1(15Z)/20:1(11Z)/22:6(4Z,7Z,10Z,13Z,16Z,19Z)); TG(24:1(15Z)/20:1(11Z)/O-18:0); TG(24:1(15Z)/20:3(5Z,8Z,11Z)/24:1(15Z)); TG(24:1(15Z)/20:3(5Z,8Z,11Z)/18:2(9Z,12Z)); TG(24:1(15Z)/20:3(5Z,8Z,11Z)/18:3(6Z,9Z,12Z)); TG(24:1(15Z)/20:3(5Z,8Z,11Z)/20:2n6); TG(24:1(15Z)/20:3(5Z,8Z,11Z)/20:3n6); TG(24:1(15Z)/20:3(5Z,8Z,11Z)/20:4(5Z,8Z,11Z,14Z)); TG(24:1(15Z)/20:3(5Z,8Z,11Z)/22:2(13Z,16Z)); TG(24:1(15Z)/20:3(5Z,8Z,11Z)/22:4(7Z,10Z,13Z,16Z)); TG(24:1(15Z)/20:3(5Z,8Z,11Z)/22:5(4Z,7Z,10Z,13Z,16Z)); TG(24:1(15Z)/20:3(5Z,8Z,11Z)/18:3(9Z,12Z,15Z)); TG(24:1(15Z)/20:3(5Z,8Z,11Z)/18:4(6Z,9Z,12Z,15Z)); TG(24:1(15Z)/20:3(5Z,8Z,11Z)/20:4(8Z,11Z,14Z,17Z)); TG(24:1(15Z)/20:3(5Z,8Z,11Z)/20:5(5Z,8Z,11Z,14Z,17Z)); TG(24:1(15Z)/20:3(5Z,8Z,11Z)/22:5(7Z,10Z,13Z,16Z,19Z)); TG(24:1(15Z)/20:3(5Z,8Z,11Z)/22:6(4Z,7Z,10Z,13Z,16Z,19Z)); TG(24:1(15Z)/20:3(5Z,8Z,11Z)/O-18:0); TG(24:1(15Z)/22:1(13Z)/24:1(15Z)); TG(24:1(15Z)/22:1(13Z)/18:2(9Z,12Z)); TG(24:1(15Z)/22:1(13Z)/18:3(6Z,9Z,12Z)); TG(24:1(15Z)/22:1(13Z)/20:2n6); TG(24:1(15Z)/22:1(13Z)/20:3n6); TG(24:1(15Z)/22:1(13Z)/20:4(5Z,8Z,11Z,14Z)); TG(24:1(15Z)/22:1(13Z)/22:2(13Z,16Z)); TG(24:1(15Z)/22:1(13Z)/22:4(7Z,10Z,13Z,16Z)); TG(24:1(15Z)/22:1(13Z)/22:5(4Z,7Z,10Z,13Z,16Z)); TG(24:1(15Z)/22:1(13Z)/18:3(9Z,12Z,15Z)); TG(24:1(15Z)/22:1(13Z)/18:4(6Z,9Z,12Z,15Z)); TG(24:1(15Z)/22:1(13Z)/20:4(8Z,11Z,14Z,17Z)); TG(24:1(15Z)/22:1(13Z)/20:5(5Z,8Z,11Z,14Z,17Z)); TG(24:1(15Z)/22:1(13Z)/22:5(7Z,10Z,13Z,16Z,19Z)); TG(24:1(15Z)/22:1(13Z)/22:6(4Z,7Z,10Z,13Z,16Z,19Z)); TG(24:1(15Z)/22:1(13Z)/O-18:0)

Protein: Protein disulfide-isomerase (gene P4HB, UniProt P07237, HMDBP02802, locus 17q25); also called Cellular thyroid hormone-binding protein, PDI, Prolyl 4-hydroxylase subunit beta, p55 (part 18 of 27)